One subsystem of Andres (Talon-Jost/SynCom), a genome-scale metabolic model of an organism or community that the file does not name: 79 reactions and 42 genes.

reaction | equation | compartment | EC | gene rule | PMID
2,5-dioxopentanoate:NADP+ 5-oxidoreductase | H2O + NADP + 2,5-Dioxopentanoate <=> 2 H+ + 2-Oxoglutarate + NADPH | cytosol | 1.2.1.26 | gnl_DSMZ_unitig_0_quiver_consensus_1266793_1265372 or gnl_DSMZ_unitig_0_quiver_consensus_1271596_1270181 or gnl_DSMZ_unitig_0_quiver_consensus_2336076_2337554 or gnl_DSMZ_unitig_0_quiver_consensus_240730_242166 or gnl_DSMZ_unitig_0_quiver_consensus_2675802_2677316 or gnl_DSMZ_unitig_0_quiver_consensus_3129301_3130752 or gnl_DSMZ_unitig_0_quiver_consensus_3474543_3475964 or gnl_DSMZ_unitig_0_quiver_consensus_3929091_3930542 or gnl_DSMZ_unitig_0_quiver_consensus_398703_397282 or gnl_DSMZ_unitig_0_quiver_consensus_4062040_4060589 or gnl_DSMZ_unitig_0_quiver_consensus_4098407_4096932 or gnl_DSMZ_unitig_0_quiver_consensus_4192410_4190968 or gnl_DSMZ_unitig_0_quiver_consensus_4339104_4340543 or gnl_DSMZ_unitig_0_quiver_consensus_4456530_4457885 or gnl_DSMZ_unitig_0_quiver_consensus_5575875_5574460 or gnl_DSMZ_unitig_0_quiver_consensus_5932850_5931411 or gnl_DSMZ_unitig_0_quiver_consensus_6231957_6233459 or gnl_DSMZ_unitig_0_quiver_consensus_6529508_6530965 or gnl_DSMZ_unitig_0_quiver_consensus_6630116_6631471 or gnl_DSMZ_unitig_0_quiver_consensus_6859512_6858040 or gnl_DSMZ_unitig_0_quiver_consensus_819159_820610 or gnl_DSMZ_unitig_0_quiver_consensus_839521_840966 | -
Ethanol:NAD+ oxidoreductase | NAD + Ethanol <=> H+ + NADH + Acetaldehyde | cytosol | 1.1.1.1 | gnl_DSMZ_unitig_0_quiver_consensus_1353390_1354496 | -
Acetaldehyde:NAD+ oxidoreductase | H2O + NAD + Acetaldehyde => 2 H+ + NADH + Acetate | cytosol | 1.2.1.5 | gnl_DSMZ_unitig_0_quiver_consensus_1266793_1265372 or gnl_DSMZ_unitig_0_quiver_consensus_1271596_1270181 or gnl_DSMZ_unitig_0_quiver_consensus_2336076_2337554 or gnl_DSMZ_unitig_0_quiver_consensus_240730_242166 or gnl_DSMZ_unitig_0_quiver_consensus_2675802_2677316 or gnl_DSMZ_unitig_0_quiver_consensus_3129301_3130752 or gnl_DSMZ_unitig_0_quiver_consensus_3474489_3475952 or gnl_DSMZ_unitig_0_quiver_consensus_3929091_3930542 or gnl_DSMZ_unitig_0_quiver_consensus_398703_397282 or gnl_DSMZ_unitig_0_quiver_consensus_4062040_4060589 or gnl_DSMZ_unitig_0_quiver_consensus_4098407_4096932 or gnl_DSMZ_unitig_0_quiver_consensus_4192410_4190968 or gnl_DSMZ_unitig_0_quiver_consensus_4339104_4340543 or gnl_DSMZ_unitig_0_quiver_consensus_5575875_5574460 or gnl_DSMZ_unitig_0_quiver_consensus_5932850_5931411 or gnl_DSMZ_unitig_0_quiver_consensus_6231957_6233459 or gnl_DSMZ_unitig_0_quiver_consensus_6529508_6530965 or gnl_DSMZ_unitig_0_quiver_consensus_6630116_6631471 or gnl_DSMZ_unitig_0_quiver_consensus_6859512_6858040 | -
3-aminopropanal:NAD+ oxidoreductase | 2 H+ + NADH + beta-Alanine <=> H2O + NAD + 3-Aminopropanal | cytosol | 1.2.1.19, 1.5.1.35 | gnl_DSMZ_unitig_0_quiver_consensus_1266793_1265372 or gnl_DSMZ_unitig_0_quiver_consensus_1271596_1270181 or gnl_DSMZ_unitig_0_quiver_consensus_2336076_2337554 or gnl_DSMZ_unitig_0_quiver_consensus_240730_242166 or gnl_DSMZ_unitig_0_quiver_consensus_2675802_2677316 or gnl_DSMZ_unitig_0_quiver_consensus_3129301_3130752 or gnl_DSMZ_unitig_0_quiver_consensus_3474489_3475952 or gnl_DSMZ_unitig_0_quiver_consensus_3929091_3930542 or gnl_DSMZ_unitig_0_quiver_consensus_398703_397282 or gnl_DSMZ_unitig_0_quiver_consensus_4062040_4060589 or gnl_DSMZ_unitig_0_quiver_consensus_4098407_4096932 or gnl_DSMZ_unitig_0_quiver_consensus_4192410_4190968 or gnl_DSMZ_unitig_0_quiver_consensus_4339104_4340543 or gnl_DSMZ_unitig_0_quiver_consensus_5575875_5574460 or gnl_DSMZ_unitig_0_quiver_consensus_5932850_5931411 or gnl_DSMZ_unitig_0_quiver_consensus_6231957_6233459 or gnl_DSMZ_unitig_0_quiver_consensus_6529508_6530965 or gnl_DSMZ_unitig_0_quiver_consensus_6630116_6631471 or gnl_DSMZ_unitig_0_quiver_consensus_6859512_6858040 | -
Glycerol:NAD+ oxidoreductase | NAD + Glycerol <=> H+ + NADH + D-Glyceraldehyde | cytosol | 1.1.1.21, 1.1.1.139 | gnl_DSMZ_unitig_0_quiver_consensus_1353390_1354496 or gnl_DSMZ_unitig_0_quiver_consensus_3168040_3167264 | -
D-Glyceraldehyde:NAD+ oxidoreductase | H2O + NAD + D-Glyceraldehyde => 2 H+ + NADH + Glycerate | cytosol | 1.2.1.3, 1.1.1.70 | gnl_DSMZ_unitig_0_quiver_consensus_1266793_1265372 or gnl_DSMZ_unitig_0_quiver_consensus_1271596_1270181 or gnl_DSMZ_unitig_0_quiver_consensus_2336076_2337554 or gnl_DSMZ_unitig_0_quiver_consensus_240730_242166 or gnl_DSMZ_unitig_0_quiver_consensus_2675802_2677316 or gnl_DSMZ_unitig_0_quiver_consensus_3129301_3130752 or gnl_DSMZ_unitig_0_quiver_consensus_3474543_3475964 or gnl_DSMZ_unitig_0_quiver_consensus_3929091_3930542 or gnl_DSMZ_unitig_0_quiver_consensus_398718_397255 or gnl_DSMZ_unitig_0_quiver_consensus_4062040_4060589 or gnl_DSMZ_unitig_0_quiver_consensus_4098407_4096932 or gnl_DSMZ_unitig_0_quiver_consensus_4192410_4190968 or gnl_DSMZ_unitig_0_quiver_consensus_4339104_4340543 or gnl_DSMZ_unitig_0_quiver_consensus_5575875_5574460 or gnl_DSMZ_unitig_0_quiver_consensus_6231957_6233459 or gnl_DSMZ_unitig_0_quiver_consensus_6529508_6530965 or gnl_DSMZ_unitig_0_quiver_consensus_6630116_6631471 or gnl_DSMZ_unitig_0_quiver_consensus_6859512_6858040 | -
4-Aminobutyraldehyde:NAD+ oxidoreductase | H2O + NADP + 4-Aminobutanal => 2 H+ + NADPH + GABA | cytosol | 1.2.1.3, 1.1.1.70 | gnl_DSMZ_unitig_0_quiver_consensus_1266793_1265372 or gnl_DSMZ_unitig_0_quiver_consensus_1271596_1270181 or gnl_DSMZ_unitig_0_quiver_consensus_2336076_2337554 or gnl_DSMZ_unitig_0_quiver_consensus_240730_242166 or gnl_DSMZ_unitig_0_quiver_consensus_2675802_2677316 or gnl_DSMZ_unitig_0_quiver_consensus_3129301_3130752 or gnl_DSMZ_unitig_0_quiver_consensus_3474543_3475964 or gnl_DSMZ_unitig_0_quiver_consensus_3929091_3930542 or gnl_DSMZ_unitig_0_quiver_consensus_398718_397255 or gnl_DSMZ_unitig_0_quiver_consensus_4062040_4060589 or gnl_DSMZ_unitig_0_quiver_consensus_4098407_4096932 or gnl_DSMZ_unitig_0_quiver_consensus_4192410_4190968 or gnl_DSMZ_unitig_0_quiver_consensus_4339104_4340543 or gnl_DSMZ_unitig_0_quiver_consensus_5575875_5574460 or gnl_DSMZ_unitig_0_quiver_consensus_6231957_6233459 or gnl_DSMZ_unitig_0_quiver_consensus_6529508_6530965 or gnl_DSMZ_unitig_0_quiver_consensus_6630116_6631471 or gnl_DSMZ_unitig_0_quiver_consensus_6859512_6858040 | -
Retinol:NAD+ oxidoreductase | NAD + Retinol <=> H+ + NADH + Retinal | cytosol | 1.1.1.105 | gnl_DSMZ_unitig_0_quiver_consensus_1353390_1354496 or gnl_DSMZ_unitig_0_quiver_consensus_3530375_3531217 or gnl_DSMZ_unitig_0_quiver_consensus_3532448_3533281 | -
Tryptamine:oxygen oxidoreductase(deaminating)(flavin-containing) | H2O + O2 + Tryptamine => H2O2 + NH3 + Indoleacetaldehyde | cytosol | 1.4.3.4, 1.4.3.9 | gnl_DSMZ_unitig_0_quiver_consensus_1566758_1568098 | -
Indole-3-acetaldehyde:NAD+ oxidoreductase | H2O + NAD + Indoleacetaldehyde <=> 2 H+ + NADH + Indoleacetate | cytosol | 1.2.1.3, 1.1.1.70 | gnl_DSMZ_unitig_0_quiver_consensus_1266793_1265372 or gnl_DSMZ_unitig_0_quiver_consensus_1271596_1270181 or gnl_DSMZ_unitig_0_quiver_consensus_2336076_2337554 or gnl_DSMZ_unitig_0_quiver_consensus_240730_242166 or gnl_DSMZ_unitig_0_quiver_consensus_2675802_2677316 or gnl_DSMZ_unitig_0_quiver_consensus_3129301_3130752 or gnl_DSMZ_unitig_0_quiver_consensus_3474543_3475964 or gnl_DSMZ_unitig_0_quiver_consensus_3929091_3930542 or gnl_DSMZ_unitig_0_quiver_consensus_398718_397255 or gnl_DSMZ_unitig_0_quiver_consensus_4062040_4060589 or gnl_DSMZ_unitig_0_quiver_consensus_4098407_4096932 or gnl_DSMZ_unitig_0_quiver_consensus_4192410_4190968 or gnl_DSMZ_unitig_0_quiver_consensus_4339104_4340543 or gnl_DSMZ_unitig_0_quiver_consensus_5575875_5574460 or gnl_DSMZ_unitig_0_quiver_consensus_6231957_6233459 or gnl_DSMZ_unitig_0_quiver_consensus_6529508_6530965 or gnl_DSMZ_unitig_0_quiver_consensus_6630116_6631471 or gnl_DSMZ_unitig_0_quiver_consensus_6859512_6858040 | -
UDPglucuronate beta-D-glucuronosyltransferase(acceptor-unspecific) | UDPglucuronate + Estrone <=> UDP + Estrone glucuronide | cytosol | 2.4.1.17 | - | -
Propane-1,3-diol:NAD+ 1-oxidoreductase | H+ + NADH + Propanal <=> NAD + Optal | cytosol | 1.1.1.202 | gnl_DSMZ_unitig_0_quiver_consensus_1269970_1268834 or gnl_DSMZ_unitig_0_quiver_consensus_1353390_1354496 or gnl_DSMZ_unitig_0_quiver_consensus_1581801_1582934 or gnl_DSMZ_unitig_0_quiver_consensus_2678743_2679873 or gnl_DSMZ_unitig_0_quiver_consensus_3471936_3473072 or gnl_DSMZ_unitig_0_quiver_consensus_6373296_6372193 | -
Tyramine:oxygen oxidoreductase(deaminating)(flavin-containing) | H2O + O2 + Tyramine => H2O2 + NH3 + 4-Hydroxyphenylacetaldehyde | cytosol | 1.4.3.4, 1.4.3.9 | gnl_DSMZ_unitig_0_quiver_consensus_1566758_1568098 | -
4-Hydroxyphenylethanol:NAD+ oxidoreductase | NAD + Tyrosol <=> H+ + NADH + 4-Hydroxyphenylacetaldehyde | cytosol | 1.1.1.1 | gnl_DSMZ_unitig_0_quiver_consensus_1353390_1354496 | -
UDPglucuronate beta-D-glucuronosyltransferase(acceptor-unspecific) | 2 H+ + 2 UDPglucuronate + Bilirubin => 2 UDP + Bilirubin-bisglucuronoside | cytosol | 2.4.1.17 | - | -
UDPglucuronate beta-D-glucuronosyltransferase(acceptor-unspecific) | UDPglucuronate + Androsterone <=> UDP + Androsterone glucuronide | cytosol | 2.4.1.17 | - | -
17beta-hydroxysteroid UDP-glucuronosyltransferase | UDPglucuronate + Testosterone <=> UDP + Testosterone glucuronide | cytosol | 2.4.1.17 | - | -
Aminoacetone:oxygen oxidoreductase(deaminating)(flavin-containing) | H2O + O2 + Aminoacetone => H2O2 + NH3 + 2-Oxopropanal | cytosol | 1.4.3.4, 1.4.3.9 | gnl_DSMZ_unitig_0_quiver_consensus_1566758_1568098 | -
4-[(1R)-2-Amino-1-hydroxyethyl]-1,2-benzenediol:oxygen oxidoreductase(deaminating)(flavin-containing) | H2O + O2 + Arterenol => H2O2 + NH3 + 3,4-Dihydroxymandelaldehyde | cytosol | 1.4.3.4, 1.4.3.9 | gnl_DSMZ_unitig_0_quiver_consensus_1566758_1568098 | -
3,4-Dihydroxyphenylethyleneglycol:NAD+ oxidoreductase | NAD + 3,4-Dihydroxyphenylethyleneglycol <=> H+ + NADH + 3,4-Dihydroxymandelaldehyde | cytosol | 1.1.1.1 | gnl_DSMZ_unitig_0_quiver_consensus_1353390_1354496 | -
3,4-Dihydroxymandelaldehyde:NAD+ oxidoreductase | H2O + NAD + 3,4-Dihydroxymandelaldehyde <=> 2 H+ + NADH + Dihydroxymandelic acid | cytosol | 1.2.1.5 | gnl_DSMZ_unitig_0_quiver_consensus_1266793_1265372 or gnl_DSMZ_unitig_0_quiver_consensus_1271596_1270181 or gnl_DSMZ_unitig_0_quiver_consensus_2336076_2337554 or gnl_DSMZ_unitig_0_quiver_consensus_240730_242166 or gnl_DSMZ_unitig_0_quiver_consensus_2675802_2677316 or gnl_DSMZ_unitig_0_quiver_consensus_3129301_3130752 or gnl_DSMZ_unitig_0_quiver_consensus_3474489_3475952 or gnl_DSMZ_unitig_0_quiver_consensus_3929091_3930542 or gnl_DSMZ_unitig_0_quiver_consensus_398703_397282 or gnl_DSMZ_unitig_0_quiver_consensus_4062040_4060589 or gnl_DSMZ_unitig_0_quiver_consensus_4098407_4096932 or gnl_DSMZ_unitig_0_quiver_consensus_4192410_4190968 or gnl_DSMZ_unitig_0_quiver_consensus_4339104_4340543 or gnl_DSMZ_unitig_0_quiver_consensus_5575875_5574460 or gnl_DSMZ_unitig_0_quiver_consensus_5932850_5931411 or gnl_DSMZ_unitig_0_quiver_consensus_6231957_6233459 or gnl_DSMZ_unitig_0_quiver_consensus_6529508_6530965 or gnl_DSMZ_unitig_0_quiver_consensus_6630116_6631471 or gnl_DSMZ_unitig_0_quiver_consensus_6859512_6858040 | -
4-aminobutanal:NAD+ 1-oxidoreductase | H2O + NAD + 4-Aminobutanal => 2 H+ + NADH + GABA | cytosol | 1.2.1.19, 1.5.1.35 | gnl_DSMZ_unitig_0_quiver_consensus_1266793_1265372 or gnl_DSMZ_unitig_0_quiver_consensus_1271596_1270181 or gnl_DSMZ_unitig_0_quiver_consensus_2336076_2337554 or gnl_DSMZ_unitig_0_quiver_consensus_240730_242166 or gnl_DSMZ_unitig_0_quiver_consensus_2675802_2677316 or gnl_DSMZ_unitig_0_quiver_consensus_3129301_3130752 or gnl_DSMZ_unitig_0_quiver_consensus_3474543_3475964 or gnl_DSMZ_unitig_0_quiver_consensus_3929091_3930542 or gnl_DSMZ_unitig_0_quiver_consensus_398718_397255 or gnl_DSMZ_unitig_0_quiver_consensus_4062040_4060589 or gnl_DSMZ_unitig_0_quiver_consensus_4098407_4096932 or gnl_DSMZ_unitig_0_quiver_consensus_4192410_4190968 or gnl_DSMZ_unitig_0_quiver_consensus_4339104_4340543 or gnl_DSMZ_unitig_0_quiver_consensus_5575875_5574460 or gnl_DSMZ_unitig_0_quiver_consensus_5932829_5931387 or gnl_DSMZ_unitig_0_quiver_consensus_6231957_6233459 or gnl_DSMZ_unitig_0_quiver_consensus_6529508_6530965 or gnl_DSMZ_unitig_0_quiver_consensus_6630116_6631471 or gnl_DSMZ_unitig_0_quiver_consensus_6859512_6858040 | -
Phenylethylalcohol:NAD+ oxidoreductase | NAD + 2-phenylethanol <=> H+ + NADH + alpha-Tolualdehyde | cytosol | 1.1.1.1 | gnl_DSMZ_unitig_0_quiver_consensus_1353390_1354496 | -
Phenethylamine:oxygen oxidoreductase (deaminating) | H2O + O2 + Phenethylamine => H2O2 + NH3 + alpha-Tolualdehyde | cytosol | 1.4.3.4, 1.4.3.9 | gnl_DSMZ_unitig_0_quiver_consensus_1566758_1568098 | -
rxn02078 | H+ + UDPglucuronate + Tretin M => UDP + Retinoyl glucuronide | cytosol | 2.4.1.17 | - | -
5-Hydroxytryptamine:oxygen oxidoreductase(deaminating)(flavin-containing) | H2O + O2 + Serotonin => H2O2 + NH3 + 5-Hydroxyindoleacetaldehyde | cytosol | 1.4.3.4, 1.4.3.9 | gnl_DSMZ_unitig_0_quiver_consensus_1566758_1568098 | -
5-Hydroxyindoleacetaldehyde:NAD+ oxidoreductase | H2O + NAD + 5-Hydroxyindoleacetaldehyde <=> 2 H+ + NADH + 5-Hydroxyindoleacetate | cytosol | 1.2.1.3, 1.1.1.70 | gnl_DSMZ_unitig_0_quiver_consensus_1266793_1265372 or gnl_DSMZ_unitig_0_quiver_consensus_1271596_1270181 or gnl_DSMZ_unitig_0_quiver_consensus_2336076_2337554 or gnl_DSMZ_unitig_0_quiver_consensus_240730_242166 or gnl_DSMZ_unitig_0_quiver_consensus_2675802_2677316 or gnl_DSMZ_unitig_0_quiver_consensus_3129301_3130752 or gnl_DSMZ_unitig_0_quiver_consensus_3474543_3475964 or gnl_DSMZ_unitig_0_quiver_consensus_3929091_3930542 or gnl_DSMZ_unitig_0_quiver_consensus_398718_397255 or gnl_DSMZ_unitig_0_quiver_consensus_4062040_4060589 or gnl_DSMZ_unitig_0_quiver_consensus_4098407_4096932 or gnl_DSMZ_unitig_0_quiver_consensus_4192410_4190968 or gnl_DSMZ_unitig_0_quiver_consensus_4339104_4340543 or gnl_DSMZ_unitig_0_quiver_consensus_5575875_5574460 or gnl_DSMZ_unitig_0_quiver_consensus_6231957_6233459 or gnl_DSMZ_unitig_0_quiver_consensus_6529508_6530965 or gnl_DSMZ_unitig_0_quiver_consensus_6630116_6631471 or gnl_DSMZ_unitig_0_quiver_consensus_6859512_6858040 | -
4-[(1R)-1-Hydroxy-2-(methylamino)ethyl]-1,2-benzenediol:oxygen oxidoreductase(deaminating)(flavin-containing) | H2O + O2 + L-Adrenaline => H2O2 + 3,4-Dihydroxymandelaldehyde + Methanamine | cytosol | 1.4.3.4, 1.4.3.9 | gnl_DSMZ_unitig_0_quiver_consensus_1566758_1568098 | -
2-Propyn-1-al:NAD+ oxidoreductase | H2O + NAD + 2-Propyn-1-al <=> 2 H+ + NADH + Propynoate | cytosol | 1.2.1.3, 1.1.1.70 | gnl_DSMZ_unitig_0_quiver_consensus_1266793_1265372 or gnl_DSMZ_unitig_0_quiver_consensus_1271596_1270181 or gnl_DSMZ_unitig_0_quiver_consensus_2336076_2337554 or gnl_DSMZ_unitig_0_quiver_consensus_240730_242166 or gnl_DSMZ_unitig_0_quiver_consensus_2675802_2677316 or gnl_DSMZ_unitig_0_quiver_consensus_3129301_3130752 or gnl_DSMZ_unitig_0_quiver_consensus_3474543_3475964 or gnl_DSMZ_unitig_0_quiver_consensus_3929091_3930542 or gnl_DSMZ_unitig_0_quiver_consensus_398718_397255 or gnl_DSMZ_unitig_0_quiver_consensus_4062040_4060589 or gnl_DSMZ_unitig_0_quiver_consensus_4098407_4096932 or gnl_DSMZ_unitig_0_quiver_consensus_4192410_4190968 or gnl_DSMZ_unitig_0_quiver_consensus_4339104_4340543 or gnl_DSMZ_unitig_0_quiver_consensus_5575875_5574460 or gnl_DSMZ_unitig_0_quiver_consensus_6231957_6233459 or gnl_DSMZ_unitig_0_quiver_consensus_6529508_6530965 or gnl_DSMZ_unitig_0_quiver_consensus_6630116_6631471 or gnl_DSMZ_unitig_0_quiver_consensus_6859512_6858040 | -
D-Glucuronolactone:NAD+ oxidoreductase | 2 H2O + NAD + Glucurone => 3 H+ + NADH + D-Glucarate | cytosol | 1.2.1.3, 1.1.1.70 | gnl_DSMZ_unitig_0_quiver_consensus_1266793_1265372 or gnl_DSMZ_unitig_0_quiver_consensus_1271596_1270181 or gnl_DSMZ_unitig_0_quiver_consensus_2336076_2337554 or gnl_DSMZ_unitig_0_quiver_consensus_240730_242166 or gnl_DSMZ_unitig_0_quiver_consensus_2675802_2677316 or gnl_DSMZ_unitig_0_quiver_consensus_3129301_3130752 or gnl_DSMZ_unitig_0_quiver_consensus_3474543_3475964 or gnl_DSMZ_unitig_0_quiver_consensus_3929091_3930542 or gnl_DSMZ_unitig_0_quiver_consensus_398718_397255 or gnl_DSMZ_unitig_0_quiver_consensus_4062040_4060589 or gnl_DSMZ_unitig_0_quiver_consensus_4098407_4096932 or gnl_DSMZ_unitig_0_quiver_consensus_4192410_4190968 or gnl_DSMZ_unitig_0_quiver_consensus_4339104_4340543 or gnl_DSMZ_unitig_0_quiver_consensus_5575875_5574460 or gnl_DSMZ_unitig_0_quiver_consensus_6231957_6233459 or gnl_DSMZ_unitig_0_quiver_consensus_6529508_6530965 or gnl_DSMZ_unitig_0_quiver_consensus_6630116_6631471 or gnl_DSMZ_unitig_0_quiver_consensus_6859512_6858040 | -
UDPglucuronate beta-D-glucuronosyltransferase(acceptor-unspecific) | UDPglucuronate + Estradiol <=> UDP + Estradiol-17beta 3-glucuronide | cytosol | 2.4.1.17 | - | -
4-Trimethylammoniobutanal:NAD+ 1-oxidoreductase | H2O + NAD + 4-Trimethylammoniobutanal <=> 2 H+ + NADH + gamma-butyrobetaine | cytosol | 1.2.1.47 | gnl_DSMZ_unitig_0_quiver_consensus_1266793_1265372 or gnl_DSMZ_unitig_0_quiver_consensus_1271599_1270178 or gnl_DSMZ_unitig_0_quiver_consensus_2336076_2337554 or gnl_DSMZ_unitig_0_quiver_consensus_240730_242166 or gnl_DSMZ_unitig_0_quiver_consensus_2675802_2677316 or gnl_DSMZ_unitig_0_quiver_consensus_3129301_3130752 or gnl_DSMZ_unitig_0_quiver_consensus_3474543_3475964 or gnl_DSMZ_unitig_0_quiver_consensus_3929091_3930542 or gnl_DSMZ_unitig_0_quiver_consensus_398703_397282 or gnl_DSMZ_unitig_0_quiver_consensus_4062040_4060589 or gnl_DSMZ_unitig_0_quiver_consensus_4098407_4096932 or gnl_DSMZ_unitig_0_quiver_consensus_4192410_4190968 or gnl_DSMZ_unitig_0_quiver_consensus_4339101_4340543 or gnl_DSMZ_unitig_0_quiver_consensus_4456539_4457882 or gnl_DSMZ_unitig_0_quiver_consensus_5575875_5574460 or gnl_DSMZ_unitig_0_quiver_consensus_5932829_5931387 or gnl_DSMZ_unitig_0_quiver_consensus_6231957_6233459 or gnl_DSMZ_unitig_0_quiver_consensus_6529508_6530965 or gnl_DSMZ_unitig_0_quiver_consensus_6630116_6631471 or gnl_DSMZ_unitig_0_quiver_consensus_6859512_6858040 or gnl_DSMZ_unitig_0_quiver_consensus_839521_840966 | -
(S)-Methylmalonate semialdehyde:NAD+ oxidoreductase | H2O + NAD + 3-Oxo-2-methylpropanoate <=> 2 H+ + NADH + Methylmalonate | cytosol | 1.2.1.3, 1.1.1.70 | gnl_DSMZ_unitig_0_quiver_consensus_1266793_1265372 or gnl_DSMZ_unitig_0_quiver_consensus_1271596_1270181 or gnl_DSMZ_unitig_0_quiver_consensus_2336076_2337554 or gnl_DSMZ_unitig_0_quiver_consensus_240730_242166 or gnl_DSMZ_unitig_0_quiver_consensus_2675802_2677316 or gnl_DSMZ_unitig_0_quiver_consensus_3129301_3130752 or gnl_DSMZ_unitig_0_quiver_consensus_3474543_3475964 or gnl_DSMZ_unitig_0_quiver_consensus_3929091_3930542 or gnl_DSMZ_unitig_0_quiver_consensus_398718_397255 or gnl_DSMZ_unitig_0_quiver_consensus_4062040_4060589 or gnl_DSMZ_unitig_0_quiver_consensus_4098407_4096932 or gnl_DSMZ_unitig_0_quiver_consensus_4192410_4190968 or gnl_DSMZ_unitig_0_quiver_consensus_4339104_4340543 or gnl_DSMZ_unitig_0_quiver_consensus_5575875_5574460 or gnl_DSMZ_unitig_0_quiver_consensus_6231957_6233459 or gnl_DSMZ_unitig_0_quiver_consensus_6529508_6530965 or gnl_DSMZ_unitig_0_quiver_consensus_6630116_6631471 or gnl_DSMZ_unitig_0_quiver_consensus_6859512_6858040 | -
N-Acetylputrescine:oxygen oxidoreductase(deaminating)(flavin-containing) | H2O + O2 + N-Acetylputrescine => H2O2 + NH3 + N4-Acetylaminobutanal | cytosol | 1.4.3.4, 1.4.3.9 | gnl_DSMZ_unitig_0_quiver_consensus_1566758_1568098 | -
N4-Acetylaminobutanal:NAD+ oxidoreductase | H2O + NAD + N4-Acetylaminobutanal <=> 2 H+ + NADH + 4-Acetamidobutanoate | cytosol | 1.2.1.3, 1.1.1.70 | gnl_DSMZ_unitig_0_quiver_consensus_1266793_1265372 or gnl_DSMZ_unitig_0_quiver_consensus_1271596_1270181 or gnl_DSMZ_unitig_0_quiver_consensus_2336076_2337554 or gnl_DSMZ_unitig_0_quiver_consensus_240730_242166 or gnl_DSMZ_unitig_0_quiver_consensus_2675802_2677316 or gnl_DSMZ_unitig_0_quiver_consensus_3129301_3130752 or gnl_DSMZ_unitig_0_quiver_consensus_3474543_3475964 or gnl_DSMZ_unitig_0_quiver_consensus_3929091_3930542 or gnl_DSMZ_unitig_0_quiver_consensus_398718_397255 or gnl_DSMZ_unitig_0_quiver_consensus_4062040_4060589 or gnl_DSMZ_unitig_0_quiver_consensus_4098407_4096932 or gnl_DSMZ_unitig_0_quiver_consensus_4192410_4190968 or gnl_DSMZ_unitig_0_quiver_consensus_4339104_4340543 or gnl_DSMZ_unitig_0_quiver_consensus_5575875_5574460 or gnl_DSMZ_unitig_0_quiver_consensus_6231957_6233459 or gnl_DSMZ_unitig_0_quiver_consensus_6529508_6530965 or gnl_DSMZ_unitig_0_quiver_consensus_6630116_6631471 or gnl_DSMZ_unitig_0_quiver_consensus_6859512_6858040 | -
Imidazole acetaldehyde:NAD+ oxidoreductase | H2O + NAD + Imidazole acetaldehyde <=> 2 H+ + NADH + 4-Imidazoleacetate | cytosol | 1.2.1.3, 1.1.1.70 | gnl_DSMZ_unitig_0_quiver_consensus_1266793_1265372 or gnl_DSMZ_unitig_0_quiver_consensus_1271596_1270181 or gnl_DSMZ_unitig_0_quiver_consensus_2336076_2337554 or gnl_DSMZ_unitig_0_quiver_consensus_240730_242166 or gnl_DSMZ_unitig_0_quiver_consensus_2675802_2677316 or gnl_DSMZ_unitig_0_quiver_consensus_3129301_3130752 or gnl_DSMZ_unitig_0_quiver_consensus_3474543_3475964 or gnl_DSMZ_unitig_0_quiver_consensus_3929091_3930542 or gnl_DSMZ_unitig_0_quiver_consensus_398718_397255 or gnl_DSMZ_unitig_0_quiver_consensus_4062040_4060589 or gnl_DSMZ_unitig_0_quiver_consensus_4098407_4096932 or gnl_DSMZ_unitig_0_quiver_consensus_4192410_4190968 or gnl_DSMZ_unitig_0_quiver_consensus_4339104_4340543 or gnl_DSMZ_unitig_0_quiver_consensus_5575875_5574460 or gnl_DSMZ_unitig_0_quiver_consensus_6231957_6233459 or gnl_DSMZ_unitig_0_quiver_consensus_6529508_6530965 or gnl_DSMZ_unitig_0_quiver_consensus_6630116_6631471 or gnl_DSMZ_unitig_0_quiver_consensus_6859512_6858040 | -
4-(2-Aminoethyl)-1,2-benzenediol:oxygen oxidoreductase(deaminating)(flavin-containing) | H2O + O2 + Dopamine => H2O2 + NH3 + Protocatechuatealdehyde | cytosol | 1.4.3.4, 1.4.3.9 | gnl_DSMZ_unitig_0_quiver_consensus_1566758_1568098 | -
3,4-Dihydroxyphenylacetaldehyde:NAD+ oxidoreductase | H2O + NAD + Protocatechuatealdehyde <=> 2 H+ + NADH + Homoprotocatechuate | cytosol | 1.2.1.5 | gnl_DSMZ_unitig_0_quiver_consensus_1266850_1265372 or gnl_DSMZ_unitig_0_quiver_consensus_1271596_1270181 or gnl_DSMZ_unitig_0_quiver_consensus_2336076_2337554 or gnl_DSMZ_unitig_0_quiver_consensus_240730_242166 or gnl_DSMZ_unitig_0_quiver_consensus_2675802_2677316 or gnl_DSMZ_unitig_0_quiver_consensus_3129301_3130752 or gnl_DSMZ_unitig_0_quiver_consensus_3474489_3475952 or gnl_DSMZ_unitig_0_quiver_consensus_3929091_3930542 or gnl_DSMZ_unitig_0_quiver_consensus_398703_397282 or gnl_DSMZ_unitig_0_quiver_consensus_4062040_4060589 or gnl_DSMZ_unitig_0_quiver_consensus_4098407_4096932 or gnl_DSMZ_unitig_0_quiver_consensus_4192410_4190962 or gnl_DSMZ_unitig_0_quiver_consensus_4339104_4340543 or gnl_DSMZ_unitig_0_quiver_consensus_5575875_5574460 or gnl_DSMZ_unitig_0_quiver_consensus_5932829_5931387 or gnl_DSMZ_unitig_0_quiver_consensus_6231957_6233459 or gnl_DSMZ_unitig_0_quiver_consensus_6529499_6530944 or gnl_DSMZ_unitig_0_quiver_consensus_6630116_6631471 or gnl_DSMZ_unitig_0_quiver_consensus_6859512_6858040 | -
UDPglucuronate beta-D-glucuronosyltransferase(acceptor-unspecific) | UDPglucuronate + Etiocholan-3alpha-ol-17-one <=> UDP + Etiocholan-3alpha-ol-17-one 3-glucuronide | cytosol | 2.4.1.17 | - | -
UDPglucuronate beta-D-glucuronosyltransferase(acceptor-unspecific) | UDPglucuronate + 2-Methoxyestrone <=> UDP + 2-Methoxyestrone 3-glucuronide | cytosol | 2.4.1.17 | - | -
UDPglucuronate beta-D-glucuronosyltransferase(acceptor-unspecific) | UDPglucuronate + 2-Methoxyestradiol-17beta <=> UDP + 2-Methoxy-estradiol-17beta 3-glucuronide | cytosol | 2.4.1.17 | - | -
N-Methylhistamine:oxygen oxidoreductase (deaminating) (copper-containing) | H2O + O2 + 3-Methylhistamine => H2O2 + NH3 + Methylimidazoleacetaldehyde | cytosol | 1.4.3.4, 1.4.3.9 | gnl_DSMZ_unitig_0_quiver_consensus_1566758_1568098 | -
UDPglucuronate beta-D-glucuronosyltransferase(acceptor-unspecific) | UDPglucuronate + Estriol <=> UDP + 16-Glucuronide-estriol | cytosol | 2.4.1.17 | - | -
rxn03282 | NAD + 5beta-Cholestane-3alpha,7alpha,26-triol <=> H+ + NADH + 3alpha,7alpha-Dihydroxy-5beta-cholestan-26-al | cytosol | 1.1.1.1 | gnl_DSMZ_unitig_0_quiver_consensus_1353390_1354496 | -
3alpha,7alpha-Dihydroxy-5beta-cholestan-26-al:NAD+ oxidoreductase | H2O + NAD + 3alpha,7alpha-Dihydroxy-5beta-cholestan-26-al <=> 2 H+ + NADH + 3alpha,7alpha-Dihydroxy-5beta-cholestanate | cytosol | 1.2.1.3, 1.1.1.70 | gnl_DSMZ_unitig_0_quiver_consensus_1266793_1265372 or gnl_DSMZ_unitig_0_quiver_consensus_1271596_1270181 or gnl_DSMZ_unitig_0_quiver_consensus_2336076_2337554 or gnl_DSMZ_unitig_0_quiver_consensus_240730_242166 or gnl_DSMZ_unitig_0_quiver_consensus_2675802_2677316 or gnl_DSMZ_unitig_0_quiver_consensus_3129301_3130752 or gnl_DSMZ_unitig_0_quiver_consensus_3474543_3475964 or gnl_DSMZ_unitig_0_quiver_consensus_3929091_3930542 or gnl_DSMZ_unitig_0_quiver_consensus_398718_397255 or gnl_DSMZ_unitig_0_quiver_consensus_4062040_4060589 or gnl_DSMZ_unitig_0_quiver_consensus_4098407_4096932 or gnl_DSMZ_unitig_0_quiver_consensus_4192410_4190968 or gnl_DSMZ_unitig_0_quiver_consensus_4339104_4340543 or gnl_DSMZ_unitig_0_quiver_consensus_5575875_5574460 or gnl_DSMZ_unitig_0_quiver_consensus_6231957_6233459 or gnl_DSMZ_unitig_0_quiver_consensus_6529508_6530965 or gnl_DSMZ_unitig_0_quiver_consensus_6630116_6631471 or gnl_DSMZ_unitig_0_quiver_consensus_6859512_6858040 | -
3-Methoxytyramine:oxygen oxidoreductase (deaminating) (copper-containing) | H2O + O2 + 3-Methoxytyramine => H2O2 + NH3 + 3-Methoxy-4-hydroxyphenylacetaldehyde | cytosol | 1.4.3.4, 1.4.3.9 | gnl_DSMZ_unitig_0_quiver_consensus_1566758_1568098 | -
L-Normetanephrine:oxygen oxidoreductase (deaminating) (copper-containing) | H2O + O2 + L-Normetanephrine => H2O2 + NH3 + 3-Methoxy-4-hydroxyphenylglycolaldehyde | cytosol | 1.4.3.4, 1.4.3.9 | gnl_DSMZ_unitig_0_quiver_consensus_1566758_1568098 | -
3-Methoxy-4-hydroxyphenylglycolaldehyde:NAD+ oxidoreductase | H2O + NAD + 3-Methoxy-4-hydroxyphenylglycolaldehyde <=> 2 H+ + NADH + Vanillylmandelic acid | cytosol | 1.2.1.5 | gnl_DSMZ_unitig_0_quiver_consensus_1266793_1265372 or gnl_DSMZ_unitig_0_quiver_consensus_1271596_1270181 or gnl_DSMZ_unitig_0_quiver_consensus_2336076_2337554 or gnl_DSMZ_unitig_0_quiver_consensus_240730_242166 or gnl_DSMZ_unitig_0_quiver_consensus_2675802_2677316 or gnl_DSMZ_unitig_0_quiver_consensus_3129301_3130752 or gnl_DSMZ_unitig_0_quiver_consensus_3474489_3475952 or gnl_DSMZ_unitig_0_quiver_consensus_3929091_3930542 or gnl_DSMZ_unitig_0_quiver_consensus_398703_397282 or gnl_DSMZ_unitig_0_quiver_consensus_4062040_4060589 or gnl_DSMZ_unitig_0_quiver_consensus_4098407_4096932 or gnl_DSMZ_unitig_0_quiver_consensus_4192410_4190968 or gnl_DSMZ_unitig_0_quiver_consensus_4339104_4340543 or gnl_DSMZ_unitig_0_quiver_consensus_5575875_5574460 or gnl_DSMZ_unitig_0_quiver_consensus_5932850_5931411 or gnl_DSMZ_unitig_0_quiver_consensus_6231957_6233459 or gnl_DSMZ_unitig_0_quiver_consensus_6529508_6530965 or gnl_DSMZ_unitig_0_quiver_consensus_6630116_6631471 or gnl_DSMZ_unitig_0_quiver_consensus_6859512_6858040 | -
L-Metanephrine:oxygen oxidoreductase (deaminating) (flavin-containing) | H2O + O2 + L-Metanephrine => H2O2 + Methanamine + 3-Methoxy-4-hydroxyphenylglycolaldehyde | cytosol | 1.4.3.4, 1.4.3.9 | gnl_DSMZ_unitig_0_quiver_consensus_1566758_1568098 | -
3-Hydroxykynurenamine:oxygen oxidoreductase(deaminating)(flavin-containing) | O2 + 3-Hydroxykynurenamine => H2O2 + NH3 + Quinoline-4,8-diol | cytosol | 1.4.3.4, 1.4.3.9 | gnl_DSMZ_unitig_0_quiver_consensus_1566758_1568098 | -
5-Hydroxykynurenamine:oxygen oxidoreductase(deaminating)(flavin-containing) | O2 + 5-Hydroxykynurenamine => H2O2 + NH3 + Quinoline-4,6-diol | cytosol | 1.4.3.4, 1.4.3.9 | gnl_DSMZ_unitig_0_quiver_consensus_1566758_1568098 | -
Chloroacetaldehyde:NAD+ oxidoreductase | H2O + NAD + 2-Chloroethanal <=> 2 H+ + NADH + Chloroacetic acid | cytosol | 1.2.1.3, 1.1.1.70 | gnl_DSMZ_unitig_0_quiver_consensus_1266793_1265372 or gnl_DSMZ_unitig_0_quiver_consensus_1271596_1270181 or gnl_DSMZ_unitig_0_quiver_consensus_2336076_2337554 or gnl_DSMZ_unitig_0_quiver_consensus_240730_242166 or gnl_DSMZ_unitig_0_quiver_consensus_2675802_2677316 or gnl_DSMZ_unitig_0_quiver_consensus_3129301_3130752 or gnl_DSMZ_unitig_0_quiver_consensus_3474543_3475964 or gnl_DSMZ_unitig_0_quiver_consensus_3929091_3930542 or gnl_DSMZ_unitig_0_quiver_consensus_398718_397255 or gnl_DSMZ_unitig_0_quiver_consensus_4062040_4060589 or gnl_DSMZ_unitig_0_quiver_consensus_4098407_4096932 or gnl_DSMZ_unitig_0_quiver_consensus_4192410_4190968 or gnl_DSMZ_unitig_0_quiver_consensus_4339104_4340543 or gnl_DSMZ_unitig_0_quiver_consensus_5575875_5574460 or gnl_DSMZ_unitig_0_quiver_consensus_6231957_6233459 or gnl_DSMZ_unitig_0_quiver_consensus_6529508_6530965 or gnl_DSMZ_unitig_0_quiver_consensus_6630116_6631471 or gnl_DSMZ_unitig_0_quiver_consensus_6859512_6858040 | -
3-Methylbutanol:NAD(P) oxidoreductase | NAD + Isoamyl alcohol <=> H+ + NADH + 3-Methylbutanal | cytosol | 1.1.1.1 | gnl_DSMZ_unitig_0_quiver_consensus_1353390_1354496 | -
Aldehyde:NAD+ oxidoreductase | H2O + NAD + Perillaldehyde <=> 2 H+ + NADH + Perillic acid | cytosol | 1.2.1.3, 1.1.1.70 | gnl_DSMZ_unitig_0_quiver_consensus_1266793_1265372 or gnl_DSMZ_unitig_0_quiver_consensus_1271596_1270181 or gnl_DSMZ_unitig_0_quiver_consensus_2336076_2337554 or gnl_DSMZ_unitig_0_quiver_consensus_240730_242166 or gnl_DSMZ_unitig_0_quiver_consensus_2675802_2677316 or gnl_DSMZ_unitig_0_quiver_consensus_3129301_3130752 or gnl_DSMZ_unitig_0_quiver_consensus_3474543_3475964 or gnl_DSMZ_unitig_0_quiver_consensus_3929091_3930542 or gnl_DSMZ_unitig_0_quiver_consensus_398718_397255 or gnl_DSMZ_unitig_0_quiver_consensus_4062040_4060589 or gnl_DSMZ_unitig_0_quiver_consensus_4098407_4096932 or gnl_DSMZ_unitig_0_quiver_consensus_4192410_4190968 or gnl_DSMZ_unitig_0_quiver_consensus_4339104_4340543 or gnl_DSMZ_unitig_0_quiver_consensus_5575875_5574460 or gnl_DSMZ_unitig_0_quiver_consensus_6231957_6233459 or gnl_DSMZ_unitig_0_quiver_consensus_6529508_6530965 or gnl_DSMZ_unitig_0_quiver_consensus_6630116_6631471 or gnl_DSMZ_unitig_0_quiver_consensus_6859512_6858040 | -
1-hydroxymethylnaphthalene:NAD+ oxidoreductase | NAD + 1-Naphthalenemethanol <=> H+ + NADH + 1-Naphthaldehyde | cytosol | 1.1.1.1 | gnl_DSMZ_unitig_0_quiver_consensus_1353390_1354496 | -
(2-naphthyl)methanol:NAD+ oxidoreductase | NAD + (2-Naphthyl)methanol <=> H+ + NADH + 2-Naphthaldehyde | cytosol | 1.1.1.1 | gnl_DSMZ_unitig_0_quiver_consensus_1353390_1354496 | -
Trichloroethanol:NAD+ oxidoreductase | H+ + NADH + Chloral hydrate => H2O + NAD + Trichloroethanol | cytosol | 1.1.1.1 | gnl_DSMZ_unitig_0_quiver_consensus_1353390_1354496 | -
UDP-glucuronate beta-D-glucuronosyltransferase | UDPglucuronate + Trichloroethanol <=> UDP + Urochloralic acid | cytosol | 2.4.1.17 | - | -
3'-Phosphoadenylylsulfate:phenol sulfotransferase | 3-phosphoadenylylsulfate + Phenol => H+ + Adenosine 3-5-bisphosphate + Arylsulfate | cytosol | 2.8.2.1 | gnl_DSMZ_unitig_0_quiver_consensus_282559_283911 | -
1-octanal dehydrogenase (NAD+) | H2O + NAD + octanal <=> 2 H+ + NADH + octanoate | cytosol | 1.2.1.3, 1.1.1.70 | gnl_DSMZ_unitig_0_quiver_consensus_1266793_1265372 or gnl_DSMZ_unitig_0_quiver_consensus_1271596_1270181 or gnl_DSMZ_unitig_0_quiver_consensus_2336076_2337554 or gnl_DSMZ_unitig_0_quiver_consensus_240730_242166 or gnl_DSMZ_unitig_0_quiver_consensus_2675802_2677316 or gnl_DSMZ_unitig_0_quiver_consensus_3129301_3130752 or gnl_DSMZ_unitig_0_quiver_consensus_3474543_3475964 or gnl_DSMZ_unitig_0_quiver_consensus_3929091_3930542 or gnl_DSMZ_unitig_0_quiver_consensus_398718_397255 or gnl_DSMZ_unitig_0_quiver_consensus_4062040_4060589 or gnl_DSMZ_unitig_0_quiver_consensus_4098407_4096932 or gnl_DSMZ_unitig_0_quiver_consensus_4192410_4190968 or gnl_DSMZ_unitig_0_quiver_consensus_4339104_4340543 or gnl_DSMZ_unitig_0_quiver_consensus_5575875_5574460 or gnl_DSMZ_unitig_0_quiver_consensus_6231957_6233459 or gnl_DSMZ_unitig_0_quiver_consensus_6529508_6530965 or gnl_DSMZ_unitig_0_quiver_consensus_6630116_6631471 or gnl_DSMZ_unitig_0_quiver_consensus_6859512_6858040 | -
fatty aldehyde dehydrogenase | H2O + NAD + 1-Octanal <=> 2 H+ + NADH + octanoate | cytosol | 1.2.1.3, 1.1.1.70 | gnl_DSMZ_unitig_0_quiver_consensus_1266793_1265372 or gnl_DSMZ_unitig_0_quiver_consensus_1271596_1270181 or gnl_DSMZ_unitig_0_quiver_consensus_2336076_2337554 or gnl_DSMZ_unitig_0_quiver_consensus_240730_242166 or gnl_DSMZ_unitig_0_quiver_consensus_2675802_2677316 or gnl_DSMZ_unitig_0_quiver_consensus_3129301_3130752 or gnl_DSMZ_unitig_0_quiver_consensus_3474543_3475964 or gnl_DSMZ_unitig_0_quiver_consensus_3929091_3930542 or gnl_DSMZ_unitig_0_quiver_consensus_398718_397255 or gnl_DSMZ_unitig_0_quiver_consensus_4062040_4060589 or gnl_DSMZ_unitig_0_quiver_consensus_4098407_4096932 or gnl_DSMZ_unitig_0_quiver_consensus_4192410_4190968 or gnl_DSMZ_unitig_0_quiver_consensus_4339104_4340543 or gnl_DSMZ_unitig_0_quiver_consensus_5575875_5574460 or gnl_DSMZ_unitig_0_quiver_consensus_6231957_6233459 or gnl_DSMZ_unitig_0_quiver_consensus_6529508_6530965 or gnl_DSMZ_unitig_0_quiver_consensus_6630116_6631471 or gnl_DSMZ_unitig_0_quiver_consensus_6859512_6858040 | -
rxn11787 | UDPglucuronate + SN-38 <=> UDP + SN-38G | cytosol | 2.4.1.17 | - | -
rxn11789 | UDPglucuronate + Codeine <=> UDP + Codeine-6-glucuronide | cytosol | 2.4.1.17 | - | -
rxn11790 | UDPglucuronate + Morphine <=> UDP + Morphine-3-glucuronide | cytosol | 2.4.1.17 | - | -
rxn11791 | UDPglucuronate + Morphine <=> UDP + Morphine-6-glucuronide | cytosol | 2.4.1.17 | - | -
alcophosphamide:NAD+ oxidoreductase | H+ + NADH + Aldophosphamide <=> NAD + Alcophosphamide | cytosol | 1.1.1.1 | gnl_DSMZ_unitig_0_quiver_consensus_1353390_1354496 | -
2-phenyl-1,3-propanediol monocarbamate:NAD+ oxidoreductase | NAD + 2-Phenyl-1,3-propanediol monocarbamate <=> H+ + NADH + 3-Carbamoyl-2-phenylpropionaldehyde | cytosol | 1.1.1.1 | gnl_DSMZ_unitig_0_quiver_consensus_1353390_1354496 | -
4-hydroxy-5-phenyltetrahydro-1,3-oxazin-2-one:NAD+ oxidoreductase | NAD + 4-Hydroxy-5-phenyltetrahydro-1,3-oxazin-2-one <=> H+ + NADH + 5-Phenyl-1,3-oxazinane-2,4-dione | cytosol | 1.1.1.1 | gnl_DSMZ_unitig_0_quiver_consensus_1353390_1354496 | -
didemethylcitalopram:oxygen oxidoreductase(deaminating)(flavin-containing) | H2O + O2 + Didemethylcitalopram => H2O2 + NH3 + Citalopram aldehyde | cytosol | 1.4.3.4, 1.4.3.9 | gnl_DSMZ_unitig_0_quiver_consensus_1566758_1568098 | -
Citalopram:oxygen oxidoreductase(deaminating)(flavin-containing) | H2O + O2 + Citalopram => H2O2 + Citalopram aldehyde + (CH3)2NH | cytosol | 1.4.3.4, 1.4.3.9 | gnl_DSMZ_unitig_0_quiver_consensus_1566758_1568098 | -
Demethylcitalopram:oxygen oxidoreductase(deaminating)(flavin-containing) | H2O + O2 + Demethylcitalopram => H2O2 + Methanamine + Citalopram aldehyde | cytosol | 1.4.3.4, 1.4.3.9 | gnl_DSMZ_unitig_0_quiver_consensus_1566758_1568098 | -
UDPglucuronate beta-D-glucuronosyltransferase (acceptor-unspecific) | UDPglucuronate + ROH <=> UDP + Glucuronide | cytosol | 2.4.1.17 | - | -
trans-3-Chloro-2-propene-1-ol:NAD+ oxidoreductase | NAD + trans-3-Chloro-2-propene-1-ol <=> H+ + NADH + 3-Chloroallyl aldehyde | cytosol | 1.1.1.1 | gnl_DSMZ_unitig_0_quiver_consensus_1353390_1354496 | -
cis-3-Chloro-2-propene-1-ol:NAD+ oxidoreductase | NAD + cis-3-Chloro-2-propene-1-ol <=> H+ + NADH + cis-3-Chloroallyl aldehyde | cytosol | 1.1.1.1 | gnl_DSMZ_unitig_0_quiver_consensus_1353390_1354496 | -
UDP-glucuronate glucuronohydrolase | H2O + UDPglucuronate => UDP + Glucuronate | cytosol | 2.4.1.17 | - | -
UDP-glucuronate glucuronohydrolase | H2O + UDPglucuronate => UDP + beta-D-Glucuronic acid | cytosol | 2.4.1.17 | - | -
R09426 | UDPglucuronate + 4-(Methylnitrosamino)-1-(3-pyridyl)-1-butanol <=> UDP + 4-(Methylnitrosamino)-1-(3-pyridyl)-1-butanol glucuronide | cytosol | 2.4.1.17 | - | -
R09427 | H+ + UDPglucuronate + 4-(Methylnitrosamino)-1-(3-pyridyl)-1-butanol <=> UDP + NNAL-N-glucuronide | cytosol | 2.4.1.17 | - | -
3-Butyn-1-al:NAD+ oxidoreductase | H2O + NAD + 3-Butyn-1-al <=> 2 H+ + NADH + 3-Butynoate | cytosol | 1.2.1.3, 1.1.1.70 | gnl_DSMZ_unitig_0_quiver_consensus_1266793_1265372 or gnl_DSMZ_unitig_0_quiver_consensus_1271596_1270181 or gnl_DSMZ_unitig_0_quiver_consensus_2336076_2337554 or gnl_DSMZ_unitig_0_quiver_consensus_240730_242166 or gnl_DSMZ_unitig_0_quiver_consensus_2675802_2677316 or gnl_DSMZ_unitig_0_quiver_consensus_3129301_3130752 or gnl_DSMZ_unitig_0_quiver_consensus_3474543_3475964 or gnl_DSMZ_unitig_0_quiver_consensus_3929091_3930542 or gnl_DSMZ_unitig_0_quiver_consensus_398718_397255 or gnl_DSMZ_unitig_0_quiver_consensus_4062040_4060589 or gnl_DSMZ_unitig_0_quiver_consensus_4098407_4096932 or gnl_DSMZ_unitig_0_quiver_consensus_4192410_4190968 or gnl_DSMZ_unitig_0_quiver_consensus_4339104_4340543 or gnl_DSMZ_unitig_0_quiver_consensus_5575875_5574460 or gnl_DSMZ_unitig_0_quiver_consensus_6231957_6233459 or gnl_DSMZ_unitig_0_quiver_consensus_6529508_6530965 or gnl_DSMZ_unitig_0_quiver_consensus_6630116_6631471 or gnl_DSMZ_unitig_0_quiver_consensus_6859512_6858040 | -

Genes: gnl_DSMZ_unitig_0_quiver_consensus_1266793_1265372, gnl_DSMZ_unitig_0_quiver_consensus_1271596_1270181, gnl_DSMZ_unitig_0_quiver_consensus_2336076_2337554, gnl_DSMZ_unitig_0_quiver_consensus_240730_242166, gnl_DSMZ_unitig_0_quiver_consensus_2675802_2677316, gnl_DSMZ_unitig_0_quiver_consensus_3129301_3130752, gnl_DSMZ_unitig_0_quiver_consensus_3474543_3475964, gnl_DSMZ_unitig_0_quiver_consensus_3929091_3930542, gnl_DSMZ_unitig_0_quiver_consensus_398703_397282, gnl_DSMZ_unitig_0_quiver_consensus_4062040_4060589, gnl_DSMZ_unitig_0_quiver_consensus_4098407_4096932, gnl_DSMZ_unitig_0_quiver_consensus_4192410_4190968, gnl_DSMZ_unitig_0_quiver_consensus_4339104_4340543, gnl_DSMZ_unitig_0_quiver_consensus_4456530_4457885, gnl_DSMZ_unitig_0_quiver_consensus_5575875_5574460, gnl_DSMZ_unitig_0_quiver_consensus_5932850_5931411, gnl_DSMZ_unitig_0_quiver_consensus_6231957_6233459, gnl_DSMZ_unitig_0_quiver_consensus_6529508_6530965, gnl_DSMZ_unitig_0_quiver_consensus_6630116_6631471, gnl_DSMZ_unitig_0_quiver_consensus_6859512_6858040, gnl_DSMZ_unitig_0_quiver_consensus_819159_820610, gnl_DSMZ_unitig_0_quiver_consensus_839521_840966, gnl_DSMZ_unitig_0_quiver_consensus_3474489_3475952, gnl_DSMZ_unitig_0_quiver_consensus_1353390_1354496, gnl_DSMZ_unitig_0_quiver_consensus_3168040_3167264, gnl_DSMZ_unitig_0_quiver_consensus_398718_397255, gnl_DSMZ_unitig_0_quiver_consensus_3530375_3531217, gnl_DSMZ_unitig_0_quiver_consensus_3532448_3533281, gnl_DSMZ_unitig_0_quiver_consensus_1566758_1568098, gnl_DSMZ_unitig_0_quiver_consensus_1269970_1268834, gnl_DSMZ_unitig_0_quiver_consensus_1581801_1582934, gnl_DSMZ_unitig_0_quiver_consensus_2678743_2679873, gnl_DSMZ_unitig_0_quiver_consensus_3471936_3473072, gnl_DSMZ_unitig_0_quiver_consensus_6373296_6372193, gnl_DSMZ_unitig_0_quiver_consensus_5932829_5931387, gnl_DSMZ_unitig_0_quiver_consensus_1271599_1270178, gnl_DSMZ_unitig_0_quiver_consensus_4339101_4340543, gnl_DSMZ_unitig_0_quiver_consensus_4456539_4457882, gnl_DSMZ_unitig_0_quiver_consensus_1266850_1265372, gnl_DSMZ_unitig_0_quiver_consensus_4192410_4190962, gnl_DSMZ_unitig_0_quiver_consensus_6529499_6530944, gnl_DSMZ_unitig_0_quiver_consensus_282559_283911

Subsystem: serotonin degradation